Fatty acid elongation in Amylolactobacillus amylophilus DSM 20533 = JCM 1125
Subsystem of Lactobacillus amylophilus DSM 20533 = JCM 1125 (Tjmoutinho/Lactobacillus), a genome-scale metabolic model of Amylolactobacillus amylophilus DSM 20533 = JCM 1125. It holds 6 reactions and 1 gene.
The model file names no subsystems; reactions are grouped by the subsystem or pathway that their identifiers have in BiGG, VMH, KEGG or MetaCyc, so a group may be only a fragment of its pathway.

- Acetyl-CoA + Hexanoyl-CoA <=> CoA + 3-Oxooctanoyl-CoA in the cytosol. Hexanoyl-CoA:acetyl-CoA C-acyltransferase (EC 2.3.1.16), encoded by 1423721_._7_._peg_._1275.
- Acetyl-CoA + Octanoyl-CoA <=> CoA + 3-Oxodecanoyl-CoA in the cytosol. Octanoyl-CoA:acetyl-CoA C-acyltransferase (EC 2.3.1.16), encoded by 1423721_._7_._peg_._1275.
- Acetyl-CoA + Myristoyl-CoA <=> CoA + 3-Oxopalmitoyl-CoA in the cytosol. myristoyl-CoA:acetylCoA C-myristoyltransferase (EC 2.3.1.155, 2.3.1.16), encoded by 1423721_._7_._peg_._1275.
- Acetyl-CoA + Decanoyl-CoA <=> CoA + 3-Oxododecanoyl-CoA in the cytosol. Decanoyl-CoA:acetyl-CoA C-acyltransferase (EC 2.3.1.16), encoded by 1423721_._7_._peg_._1275.
- Acetyl-CoA + Butyryl-CoA <=> CoA + 3-Oxohexanoyl-CoA in the cytosol. butanoyl-CoA:acetyl-CoA C-butanoyltransferase (EC 2.3.1.16, 2.3.1.9), encoded by 1423721_._7_._peg_._1275 or 1423721_._7_._peg_._1275.
- Acetyl-CoA + Lauroyl-CoA <=> CoA + 3-Oxotetradecanoyl-CoA in the cytosol. Lauroyl-CoA:acetyl-CoA C-acyltransferase (EC 2.3.1.16), encoded by 1423721_._7_._peg_._1275.